Lipoic acid metabolism in Schaalia georgiae DSM 6843
Subsystem of 1120942.4 (emmamglass/ProbioticsAndWomensHealth), a genome-scale metabolic model of Schaalia georgiae DSM 6843. It holds 3 reactions and 2 genes.
The model file names no subsystems; reactions are grouped by the subsystem or pathway that their identifiers have in BiGG, VMH, KEGG or MetaCyc, so a group may be only a fragment of its pathway.
Gene identifiers with a prefix, such as soo:FBF35_04825, appear to be sequence matches in KEGG and can belong to other species.

reaction | equation | compartment | EC | gene rule | PMID
octanoyl-[acp]:protein N6-octanoyltransferase | Apoprotein + Octanoyl-ACP ⇌ Protein N6-(octanoyl)lysine + H+ + ACP | cytosol | 2.3.1.181 | soo:FBF35_04825 | -
ATP:lipoate adenylyltransferase | (R)-Lipoic acid + ATP → PPi + Lipoyl-AMP | cytosol | 2.7.7.63 | amy:ADJ76_04635 | -
rxn07585 | Lipoyl-AMP + Apoprotein ⇌ Protein N6-(lipoyl)lysine + AMP + 2 H+ | cytosol | 2.7.7.63 | amy:ADJ76_04635 | -

Genes: soo:FBF35_04825, amy:ADJ76_04635